One subsystem of Model Exported from COBRA Toolbox (emilpaulitz/PCM), a genome-scale metabolic model of an organism or community that the file does not name: 6 reactions and 15 genes.

1. Chorismate pyruvate-lyase (amino-accepting), EC 4.1.3.27
   Glutamine + Chorismate → Pyruvate + Glutamate + H+, proton + Anthranilate  (chloroplast)
   Genes: (At1g24807 and At2g29690 and At3g55870 and At5g57890) or ((lcl_NC_048431.1_prot_XP_034698106.1_883 or lcl_NC_048431.1_prot_XP_034698113.1_882) and At2g29690 and At3g55870 and At5g57890) or (At1g25220 and At2g29690 and At3g55870 and At5g57890) or (At1g24807 and At2g29690 and At5g05730 and At5g57890) or ((lcl_NC_048431.1_prot_XP_034698106.1_883 or lcl_NC_048431.1_prot_XP_034698113.1_882) and At2g29690 and At5g05730 and At5g57890) or (At1g25220 and At2g29690 and At5g05730 and At5g57890)
   Note: GPR curated from Uniprot stating that this enzyme is aheterotetramer, and a phylogenetic tree from an MSA of allgenes from KEGG associated to this reaction to find out whichof the genes not manually curated in Uniprot is an isoform ofwhich manually curated subunit.

2. (1S,2R)-1-C-(indol-3-yl)glycerol 3-phosphate D-glyceraldehyde-3-phosphate-lyase, EC 4.2.1.20, 4.1.2.8
   Indoleglycerol phosphate ⇌ 2 H+, proton + Glyceraldehyde 3-phosphate + Indole  (chloroplast)
   Genes: (At3g54640 and lcl_NC_048449.1_prot_XP_034679455.1_705) or (At3g54640 and lcl_NC_048449.1_prot_XP_034679455.1_705)

3. N-(5-Phospho-beta-D-ribosyl)anthranilate ketol-isomerase, EC 5.3.1.24
   3 H+, proton + N-(5-Phospho-D-ribosyl)anthranilate → 1-(2-Carboxyphenylamino)-1-deoxy-D-ribulose 5-phosphate  (chloroplast)
   Genes: LOC117928748

4. 1-(2-Carboxyphenylamino)-1-deoxy-D-ribulose-5-phosphate carboxy-lyase(cyclizing), EC 4.1.1.48
   1-(2-Carboxyphenylamino)-1-deoxy-D-ribulose 5-phosphate → H2O, water + CO2, carbon dioxide + Indoleglycerol phosphate  (chloroplast)
   Genes: LOC117926472

5. L-serine hydro-lyase (adding indole; L-tryptophan-forming), EC 4.2.1.20
   Serine + Indole → H2O, water + L-Tryptophan  (chloroplast)
   Genes: (At3g54640 and lcl_NC_048449.1_prot_XP_034679455.1_705) or (At3g54640 and lcl_NC_048449.1_prot_XP_034679455.1_705)

6. N-(5-Phospho-D-ribosyl)anthranilate:pyrophosphate phosphoribosyl-transferase, EC 2.4.2.18
   Diphosphate, Pyrophosphate + N-(5-Phospho-D-ribosyl)anthranilate ⇌ Anthranilate + 5-Phosphoribosyl 1-pyrophosphate  (chloroplast)
   Genes: LOC117904880 or LOC117931361 or lcl_NC_048447.1_prot_XP_034673577.1_408

Subsystem: MetaCyc:L-tryptophan biosynthesis